Biosynthesis of cofactors - Acinetobacter baumannii TCDC-AB0715 (part 1 of 2)
KEGG pathway abd01240
Organism: Acinetobacter baumannii TCDC-AB0715 (Prokaryotes > Bacteria > other Gammaproteobacteria > Acinetobacter)
Projected from a reference pathway through KEGG orthologs, so not all of it need apply to this organism.
Class: Pathway map

[Heme biosynthesis, plants and bacteria, glutamate => heme (module M00121, complete in this genome)]
1. L-Glutamate => L-Glutamyl-tRNA(Glu). tRNA(Glu) + L-Glutamate + ATP <=> L-Glutamyl-tRNA(Glu) + Diphosphate + AMP (R05578, EC 6.1.1.17). Catalysed by glutamyl-tRNA synthetase: gltX (ABTW07_3619).
2. L-Glutamyl-tRNA(Glu) => (S)-4-Amino-5-oxopentanoate. L-Glutamyl-tRNA(Glu) + NADPH + H+ <=> (S)-4-Amino-5-oxopentanoate + tRNA(Glu) + NADP+ (R04109, EC 1.2.1.70). Catalysed by glutamyl-tRNA reductase: ABTW07_0822.
3. (S)-4-Amino-5-oxopentanoate => 5-Aminolevulinate. 5-Aminolevulinate <=> (S)-4-Amino-5-oxopentanoate (R02272, EC 5.4.3.8). Catalysed by glutamate-1-semialdehyde 2,1-aminomutase: ABTW07_2917.
4. 5-Aminolevulinate => Porphobilinogen. 2 5-Aminolevulinate <=> Porphobilinogen + 2 H2O (R00036, EC 4.2.1.24). Catalysed by porphobilinogen synthase: hemB (ABTW07_0886).
5. Porphobilinogen => Hydroxymethylbilane. 4 Porphobilinogen + H2O <=> Hydroxymethylbilane + 4 Ammonia (R00084, EC 2.5.1.61). Catalysed by hydroxymethylbilane synthase: hemC (ABTW07_0314).
6. Hydroxymethylbilane => Uroporphyrinogen III. Hydroxymethylbilane <=> Uroporphyrinogen III + H2O (R03165, EC 4.2.1.75). Catalysed by uroporphyrinogen-III synthase: ABTW07_0315.
7. Uroporphyrinogen III => Coproporphyrinogen III. Uroporphyrinogen III <=> Coproporphyrinogen III + 4 CO2 (R03197, EC 4.1.1.37). Catalysed by uroporphyrinogen decarboxylase: ABTW07_2817.
8. Coproporphyrinogen III => Protoporphyrinogen IX. Coproporphyrinogen III + Oxygen <=> Protoporphyrinogen IX + 2 CO2 + 2 H2O (R03220, EC 1.3.3.3). Catalysed by coproporphyrinogen III oxidase: hemF (ABTW07_3521).
9. Protoporphyrinogen IX => Protoporphyrin. Protoporphyrinogen IX + 3 Acceptor <=> Protoporphyrin + 3 Reduced acceptor (R12605, EC 1.3.99.-). Catalysed by protoporphyrinogen IX oxidase: ABTW07_0843.
10. Protoporphyrin => Heme. Protoporphyrin + Fe2+ <=> Heme + 2 H+ (R00310, EC 4.98.1.1). Catalysed by protoporphyrin/coproporphyrin ferrochelatase: hemH (ABTW07_0422).

[Pimeloyl-ACP biosynthesis, BioC-BioH pathway, malonyl-ACP => pimeloyl-ACP (module M00572, complete in this genome)]
1. Malonyl-[acyl-carrier protein] => Malonyl-[acp] methyl ester. S-Adenosyl-L-methionine + Malonyl-[acyl-carrier protein] <=> S-Adenosyl-L-homocysteine + Malonyl-[acp] methyl ester (R09543, EC 2.1.1.197). Catalysed by malonyl-CoA O-methyltransferase: ABTW07_0797.
2. Malonyl-[acp] methyl ester => 3-Ketoglutaryl-[acp] methyl ester. Malonyl-[acp] methyl ester + Malonyl-[acyl-carrier protein] <=> 3-Ketoglutaryl-[acp] methyl ester + CO2 + Acyl-carrier protein (R10115, EC 2.3.1.179, 2.3.1.41). Catalysed by 3-oxoacyl-[acyl-carrier-protein] synthase I: ABTW07_0113, ABTW07_0560, ABTW07_0844; 3-oxoacyl-[acyl-carrier-protein] synthase II: ABTW07_0563.
3. 3-Ketoglutaryl-[acp] methyl ester => 3-Hydroxyglutaryl-[acp] methyl ester. 3-Ketoglutaryl-[acp] methyl ester + NADPH + H+ <=> 3-Hydroxyglutaryl-[acp] methyl ester + NADP+ (R10116, EC 1.1.1.100). Catalysed by 3-oxoacyl-[acyl-carrier protein] reductase: ABTW07_0562, fabG (ABTW07_0807), ABTW07_1613, ABTW07_2155, ABTW07_2182, ABTW07_2453.
4. 3-Hydroxyglutaryl-[acp] methyl ester => Enoylglutaryl-[acp] methyl ester. 3-Hydroxyglutaryl-[acp] methyl ester <=> Enoylglutaryl-[acp] methyl ester + H2O (R10117, EC 4.2.1.59). Catalysed by 3-hydroxyacyl-[acyl-carrier-protein] dehydratase: fabZ (ABTW07_2295).
5. Enoylglutaryl-[acp] methyl ester => Glutaryl-[acp] methyl ester. Enoylglutaryl-[acp] methyl ester + NADPH + H+ <=> Glutaryl-[acp] methyl ester + NADP+ (R10118, EC 1.3.1.10). Catalysed by enoyl-[acyl-carrier protein] reductase I: ABTW07_0572.
6. Glutaryl-[acp] methyl ester => 3-Ketopimeloyl-[acp] methyl ester. Glutaryl-[acp] methyl ester + Malonyl-[acyl-carrier protein] <=> 3-Ketopimeloyl-[acp] methyl ester + CO2 + Acyl-carrier protein (R10119, EC 2.3.1.179, 2.3.1.41). Catalysed by 3-oxoacyl-[acyl-carrier-protein] synthase I: ABTW07_0113, ABTW07_0560, ABTW07_0844; 3-oxoacyl-[acyl-carrier-protein] synthase II: ABTW07_0563.
7. 3-Ketopimeloyl-[acp] methyl ester => 3-Hydroxypimeloyl-[acp] methyl ester. 3-Ketopimeloyl-[acp] methyl ester + NADPH + H+ <=> 3-Hydroxypimeloyl-[acp] methyl ester + NADP+ (R10120, EC 1.1.1.100). Catalysed by 3-oxoacyl-[acyl-carrier protein] reductase: ABTW07_0562, fabG, ABTW07_1613, ABTW07_2155, ABTW07_2182, ABTW07_2453.
8. 3-Hydroxypimeloyl-[acp] methyl ester => Enoylpimeloyl-[acp] methyl ester. 3-Hydroxypimeloyl-[acp] methyl ester <=> Enoylpimeloyl-[acp] methyl ester + H2O (R10121, EC 4.2.1.59). Catalysed by 3-hydroxyacyl-[acyl-carrier-protein] dehydratase: fabZ.
9. Enoylpimeloyl-[acp] methyl ester => Pimeloyl-[acyl-carrier protein] methyl ester. Enoylpimeloyl-[acp] methyl ester + NADPH + H+ <=> Pimeloyl-[acyl-carrier protein] methyl ester + NADP+ (R10122, EC 1.3.1.10). Catalysed by enoyl-[acyl-carrier protein] reductase I: ABTW07_0572.
10. Pimeloyl-[acyl-carrier protein] methyl ester => Pimeloyl-[acyl-carrier protein]. Pimeloyl-[acyl-carrier protein] methyl ester + H2O <=> Pimeloyl-[acyl-carrier protein] + Methanol (R09725, EC 3.1.1.85). Catalysed by pimeloyl-[acyl-carrier protein] methyl ester esterase: ABTW07_0794.

[Siroheme biosynthesis, glutamyl-tRNA => siroheme (module M00846, complete in this genome)]
1. L-Glutamyl-tRNA(Glu) => (S)-4-Amino-5-oxopentanoate. Reaction R04109 (ABTW07_0822), as in step 2 of module M00121.
2. (S)-4-Amino-5-oxopentanoate => 5-Aminolevulinate. Reaction R02272 (ABTW07_2917), as in step 3 of module M00121.
3. 5-Aminolevulinate => Porphobilinogen. Reaction R00036 (hemB), as in step 4 of module M00121.
4. Porphobilinogen => Hydroxymethylbilane. Reaction R00084 (hemC), as in step 5 of module M00121.
5. Hydroxymethylbilane => Uroporphyrinogen III. Reaction R03165 (ABTW07_0315), as in step 6 of module M00121.
6. Uroporphyrinogen III => Precorrin 2. 2 S-Adenosyl-L-methionine + Uroporphyrinogen III <=> 2 S-Adenosyl-L-homocysteine + Precorrin 2 (R03194, EC 2.1.1.107). Catalysed by uroporphyrin-III C-methyltransferase / precorrin-2 dehydrogenase / sirohydrochlorin ferrochelatase: cobA (ABTW07_3199).
7. Precorrin 2 => Sirohydrochlorin. Precorrin 2 + NAD+ <=> Sirohydrochlorin + NADH + H+ (R03947, EC 1.3.1.76). Catalysed by uroporphyrin-III C-methyltransferase / precorrin-2 dehydrogenase / sirohydrochlorin ferrochelatase: cobA.
8. Sirohydrochlorin => Siroheme. Siroheme + 2 H+ <=> Fe2+ + Sirohydrochlorin (R02864, EC 4.99.1.4). Catalysed by uroporphyrin-III C-methyltransferase / precorrin-2 dehydrogenase / sirohydrochlorin ferrochelatase: cobA.

[Tetrahydrofolate biosynthesis, GTP => THF (module M00126, complete in this genome)]
1. GTP => Formamidopyrimidine nucleoside triphosphate. GTP + H2O <=> Formamidopyrimidine nucleoside triphosphate (R00428, EC 3.5.4.16). Catalysed by GTP cyclohydrolase IA: ABTW07_2812.
2. Formamidopyrimidine nucleoside triphosphate => 2,5-Diaminopyrimidine nucleoside triphosphate. Formamidopyrimidine nucleoside triphosphate + H2O <=> 2,5-Diaminopyrimidine nucleoside triphosphate + Formate (R05046, EC 3.5.4.16). Catalysed by GTP cyclohydrolase IA: ABTW07_2812.
3. 2,5-Diaminopyrimidine nucleoside triphosphate <=> 2,5-Diamino-6-(5'-triphosphoryl-3',4'-trihydroxy-2'-oxopentyl)-amino-4-oxopyrimidine (R05048, EC 3.5.4.16). Catalysed by GTP cyclohydrolase IA: ABTW07_2812.
4. 2,5-Diamino-6-(5'-triphosphoryl-3',4'-trihydroxy-2'-oxopentyl)-amino-4-oxopyrimidine => 7,8-Dihydroneopterin 3'-triphosphate. 7,8-Dihydroneopterin 3'-triphosphate + H2O <=> 2,5-Diamino-6-(5'-triphosphoryl-3',4'-trihydroxy-2'-oxopentyl)-amino-4-oxopyrimidine (R04639, EC 3.5.4.16). Catalysed by GTP cyclohydrolase IA: ABTW07_2812.
5. 7,8-Dihydroneopterin 3'-triphosphate => Dihydroneopterin phosphate. Reaction R04638. No gene is listed for this step.
6. Dihydroneopterin phosphate => 7,8-Dihydroneopterin. Reaction R04621. No gene is listed for this step.
- Alternative to steps 5-6: 7,8-Dihydroneopterin 3'-triphosphate => 7,8-Dihydroneopterin. 7,8-Dihydroneopterin 3'-triphosphate + 3 H2O <=> 7,8-Dihydroneopterin + 3 Orthophosphate (R04620, EC 3.1.3.1). Catalysed by alkaline phosphatase D: ABTW07_3140.
7. 7,8-Dihydroneopterin => 6-(Hydroxymethyl)-7,8-dihydropterin. 7,8-Dihydroneopterin <=> Glycolaldehyde + 6-(Hydroxymethyl)-7,8-dihydropterin (R03504, EC 4.1.2.25). Catalysed by 7,8-dihydroneopterin aldolase/epimerase/oxygenase: folB (ABTW07_2535).
8. 6-(Hydroxymethyl)-7,8-dihydropterin => 6-Hydroxymethyl-7,8-dihydropterin diphosphate. ATP + 6-(Hydroxymethyl)-7,8-dihydropterin <=> AMP + 6-Hydroxymethyl-7,8-dihydropterin diphosphate (R03503, EC 2.7.6.3). Catalysed by 2-amino-4-hydroxy-6-hydroxymethyldihydropteridine diphosphokinase: ABTW07_0617, ABTW07_2534.
9. From the product of step 7: 6-(Hydroxymethyl)-7,8-dihydropterin => Dihydropteroate. 6-(Hydroxymethyl)-7,8-dihydropterin + 4-Aminobenzoate <=> Dihydropteroate + H2O (R03066, EC 2.5.1.15). Catalysed by dihydropteroate synthase: ABTW07_3143.
10. From the product of step 8: 6-Hydroxymethyl-7,8-dihydropterin diphosphate => Dihydropteroate. 6-Hydroxymethyl-7,8-dihydropterin diphosphate + 4-Aminobenzoate <=> Diphosphate + Dihydropteroate (R03067, EC 2.5.1.15). Catalysed by dihydropteroate synthase: ABTW07_3143.
11. Dihydropteroate => Dihydrofolate. ATP + Dihydropteroate + L-Glutamate <=> ADP + Orthophosphate + Dihydrofolate (R02237, EC 6.3.2.12, 6.3.2.17). Catalysed by dihydrofolate synthase / folylpolyglutamate synthase: ABTW07_3335.
12. Dihydrofolate <=> Tetrahydrofolate. Tetrahydrofolate + NAD+ <=> Dihydrofolate + NADH + H+ (R00936, EC 1.5.1.3). Catalysed by dihydrofolate reductase: ABTW07_0498. Alternatively: Tetrahydrofolate + NADP+ <=> Dihydrofolate + NADPH + H+ (R00939, EC 1.5.1.3). Catalysed by dihydrofolate reductase: ABTW07_0498.

[Pyrimidine ribonucleotide biosynthesis, UMP => UDP/UTP,CDP/CTP (module M00052, complete in this genome)]
1. UMP <=> UDP. ATP + UMP <=> ADP + UDP (R00158, EC 2.7.4.22). Catalysed by uridylate kinase: pyrH (ABTW07_2304).
2. UDP <=> UTP. ATP + UDP <=> ADP + UTP (R00156, EC 2.7.4.6). Catalysed by nucleoside-diphosphate kinase: ABTW07_0537.
3. UTP => CTP. ATP + UTP + Ammonia <=> ADP + Orthophosphate + CTP (R00571, EC 6.3.4.2). Catalysed by CTP synthase: ABTW07_2221. Alternatively: ATP + UTP + L-Glutamine + H2O <=> ADP + Orthophosphate + CTP + L-Glutamate (R00573, EC 6.3.4.2). Catalysed by CTP synthase: ABTW07_2221.
4. CTP <=> CDP. ATP + CDP <=> ADP + CTP (R00570, EC 2.7.4.6). Catalysed by nucleoside-diphosphate kinase: ABTW07_0537.

[Coenzyme A biosynthesis, pantothenate => CoA (module M00120, complete in this genome)]
1. Pantothenate => D-4'-Phosphopantothenate. ATP + Pantothenate <=> ADP + D-4'-Phosphopantothenate (R03018, EC 2.7.1.33). Catalysed by type III pantothenate kinase: ABTW07_0783.
2. D-4'-Phosphopantothenate => (R)-4'-Phosphopantothenoyl-L-cysteine. CTP + D-4'-Phosphopantothenate + L-Cysteine <=> CMP + Diphosphate + (R)-4'-Phosphopantothenoyl-L-cysteine (R04231, EC 6.3.2.5). Catalysed by phosphopantothenoylcysteine decarboxylase / phosphopantothenate---cysteine ligase: coaBC (ABTW07_3384).
3. (R)-4'-Phosphopantothenoyl-L-cysteine => Pantetheine 4'-phosphate. (R)-4'-Phosphopantothenoyl-L-cysteine <=> Pantetheine 4'-phosphate + CO2 (R03269, EC 4.1.1.36). Catalysed by phosphopantothenoylcysteine decarboxylase / phosphopantothenate---cysteine ligase: coaBC.
4. Pantetheine 4'-phosphate => Dephospho-CoA. ATP + Pantetheine 4'-phosphate <=> Diphosphate + Dephospho-CoA (R03035, EC 2.7.7.3). Catalysed by pantetheine-phosphate adenylyltransferase: ABTW07_0829.
5. Dephospho-CoA => CoA. ATP + Dephospho-CoA <=> ADP + CoA (R00130, EC 2.7.1.24). Catalysed by dephospho-CoA kinase: coaE (ABTW07_0372).

[Biotin biosynthesis, pimeloyl-ACP/CoA => biotin (module M00123, complete in this genome)]
1. Pimeloyl-[acyl-carrier protein] => 8-Amino-7-oxononanoate. Pimeloyl-[acyl-carrier protein] + L-Alanine <=> 8-Amino-7-oxononanoate + Acyl-carrier protein + CO2 (R10124, EC 2.3.1.47). Catalysed by 8-amino-7-oxononanoate synthase: ABTW07_0796.
2. New starting compound: Pimeloyl-CoA => 8-Amino-7-oxononanoate. Pimeloyl-CoA + L-Alanine <=> 8-Amino-7-oxononanoate + CoA + CO2 (R03210, EC 2.3.1.47). Catalysed by 8-amino-7-oxononanoate synthase: ABTW07_0796.
3. 8-Amino-7-oxononanoate => 7,8-Diaminononanoate. S-Adenosyl-L-methionine + 8-Amino-7-oxononanoate <=> S-Adenosyl-4-methylthio-2-oxobutanoate + 7,8-Diaminononanoate (R03231, EC 2.6.1.62). Catalysed by adenosylmethionine---8-amino-7-oxononanoate aminotransferase: ABTW07_0795.
4. 7,8-Diaminononanoate => Dethiobiotin. ATP + 7,8-Diaminononanoate + CO2 <=> ADP + Orthophosphate + Dethiobiotin (R03182, EC 6.3.3.3). Catalysed by dethiobiotin synthetase: ABTW07_0798.
5. Dethiobiotin => Biotin. Dethiobiotin + Sulfur donor + 2 S-Adenosyl-L-methionine + 2 e- + 2 H+ <=> Biotin + 2 L-Methionine + 2 5'-Deoxyadenosine (R01078, EC 2.8.1.6). Catalysed by biotin synthase: bioB (ABTW07_1231), bioB (ABTW07_1743).

[Adenine ribonucleotide biosynthesis, IMP => ADP,ATP (module M00049, complete in this genome)]
1. IMP => N6-(1,2-Dicarboxyethyl)-AMP. GTP + IMP + L-Aspartate <=> GDP + Orthophosphate + N6-(1,2-Dicarboxyethyl)-AMP (R01135, EC 6.3.4.4). Catalysed by adenylosuccinate synthase: purA (ABTW07_1344).
2. N6-(1,2-Dicarboxyethyl)-AMP => AMP. N6-(1,2-Dicarboxyethyl)-AMP <=> Fumarate + AMP (R01083, EC 4.3.2.2). Catalysed by adenylosuccinate lyase: ABTW07_2893.
3. AMP => ADP. ATP + AMP <=> 2 ADP (R00127, EC 2.7.4.3). Catalysed by adenylate kinase: ABTW07_1113.
4. ADP => ATP. ATP + NDP <=> ADP + Nucleoside triphosphate (R00331, EC 2.7.4.6). Catalysed by nucleoside-diphosphate kinase: ABTW07_0537.

[Lipoic acid biosynthesis, plants and bacteria, octanoyl-ACP => dihydrolipoyl-E2/H (module M00881, complete in this genome)]
1. Octanoyl-[acp] => [Lipoyl-carrier protein E2]-N6-octanoyl-L-lysine. Octanoyl-[acp] + Lipoyl-carrier protein E2 <=> [Lipoyl-carrier protein E2]-N6-octanoyl-L-lysine + Acyl-carrier protein (R12427, EC 2.3.1.181). Catalysed by lipoyl(octanoyl) transferase: ABTW07_3192.
2. [Lipoyl-carrier protein E2]-N6-octanoyl-L-lysine => Enzyme N6-(dihydrolipoyl)lysine. [Lipoyl-carrier protein E2]-N6-octanoyl-L-lysine + [Fe-S] cluster scaffold protein carrying a [4Fe-4S]2+ cluster + 2 S-Adenosyl-L-methionine + 2 Reduced [2Fe-2S] ferredoxin + 8 H+ <=> Enzyme N6-(dihydrolipoyl)lysine + [Fe-S] cluster scaffold protein + 2 Hydrogen sulfide + 4 Fe2+ + 2 L-Methionine + 2 5'-Deoxyadenosine + 2 Oxidized [2Fe-2S] ferredoxin (R12423, EC 2.8.1.8). Catalysed by lipoyl synthase: ABTW07_1947, lipA (ABTW07_2721).
3. From the substrate of step 1: Octanoyl-[acp] => [Glycine cleavage system H]-N6-octanoyl-L-lysine. Octanoyl-[acp] + Glycine cleavage system H <=> [Glycine cleavage system H]-N6-octanoyl-L-lysine + Acyl-carrier protein (R12428, EC 2.3.1.181). Catalysed by lipoyl(octanoyl) transferase: ABTW07_3192.
4. [Glycine cleavage system H]-N6-octanoyl-L-lysine => Dihydrolipoylprotein. [Glycine cleavage system H]-N6-octanoyl-L-lysine + [Fe-S] cluster scaffold protein carrying a [4Fe-4S]2+ cluster + 2 S-Adenosyl-L-methionine + 2 Reduced [2Fe-2S] ferredoxin + 8 H+ <=> Dihydrolipoylprotein + [Fe-S] cluster scaffold protein + 2 Hydrogen sulfide + 4 Fe2+ + 2 L-Methionine + 2 5'-Deoxyadenosine + 2 Oxidized [2Fe-2S] ferredoxin (R12424, EC 2.8.1.8). Catalysed by lipoyl synthase: ABTW07_1947, lipA.

[Glutathione biosynthesis, glutamate => glutathione (module M00118, complete in this genome)]
1. L-Glutamate => gamma-L-Glutamyl-L-cysteine. ATP + L-Glutamate + L-Cysteine <=> ADP + Orthophosphate + gamma-L-Glutamyl-L-cysteine (R00894, EC 6.3.2.2). Catalysed by glutamate---cysteine ligase: gshA (ABTW07_3773).
2. gamma-L-Glutamyl-L-cysteine => Glutathione. ATP + gamma-L-Glutamyl-L-cysteine + Glycine <=> ADP + Orthophosphate + Glutathione (R00497, EC 6.3.2.3). Catalysed by glutathione synthase: gshB (ABTW07_3743).

[Riboflavin biosynthesis, plants and bacteria, GTP => riboflavin/FMN/FAD (module M00125, partly present)]
1. GTP => 2,5-Diamino-6-(5-phospho-D-ribosylamino)pyrimidin-4(3H)-one. GTP + 4 H2O <=> Formate + 2,5-Diamino-6-(5-phospho-D-ribosylamino)pyrimidin-4(3H)-one + 2 Orthophosphate (R00425, EC 3.5.4.25). Catalysed by GTP cyclohydrolase II: ABTW07_3520; 3,4-dihydroxy 2-butanone 4-phosphate synthase / GTP cyclohydrolase II: ABTW07_3795.
2. 2,5-Diamino-6-(5-phospho-D-ribosylamino)pyrimidin-4(3H)-one => 5-Amino-6-(5'-phosphoribosylamino)uracil. 2,5-Diamino-6-(5-phospho-D-ribosylamino)pyrimidin-4(3H)-one + H2O <=> 5-Amino-6-(5'-phosphoribosylamino)uracil + Ammonia (R03459, EC 3.5.4.26). Catalysed by diaminohydroxyphosphoribosylaminopyrimidine deaminase / 5-amino-6-(5-phosphoribosylamino)uracil reductase: ABTW07_0276.
3. 5-Amino-6-(5'-phosphoribosylamino)uracil => 5-Amino-6-(5'-phospho-D-ribitylamino)uracil. 5-Amino-6-(5'-phospho-D-ribitylamino)uracil + NADP+ <=> 5-Amino-6-(5'-phosphoribosylamino)uracil + NADPH + H+ (R03458, EC 1.1.1.193). Catalysed by diaminohydroxyphosphoribosylaminopyrimidine deaminase / 5-amino-6-(5-phosphoribosylamino)uracil reductase: ABTW07_0276.
4. 5-Amino-6-(5'-phospho-D-ribitylamino)uracil => 5-Amino-6-(1-D-ribitylamino)uracil. Reaction R07280. No gene is listed for this step.
5. New starting compound: D-Ribulose 5-phosphate => L-3,4-Dihydroxybutan-2-one 4-phosphate. D-Ribulose 5-phosphate <=> L-3,4-Dihydroxybutan-2-one 4-phosphate + Formate (R07281, EC 4.1.99.12). Catalysed by 3,4-dihydroxy 2-butanone 4-phosphate synthase: ABTW07_0812; 3,4-dihydroxy 2-butanone 4-phosphate synthase / GTP cyclohydrolase II: ABTW07_3795.
6. 5-Amino-6-(1-D-ribitylamino)uracil + L-3,4-Dihydroxybutan-2-one 4-phosphate => 6,7-Dimethyl-8-(D-ribityl)lumazine. 5-Amino-6-(1-D-ribitylamino)uracil + L-3,4-Dihydroxybutan-2-one 4-phosphate <=> 6,7-Dimethyl-8-(D-ribityl)lumazine + 2 H2O + Orthophosphate (R04457, EC 2.5.1.78). Catalysed by 6,7-dimethyl-8-ribityllumazine synthase: ribH (ABTW07_3796).
7. 6,7-Dimethyl-8-(D-ribityl)lumazine => Riboflavin. 2 6,7-Dimethyl-8-(D-ribityl)lumazine <=> Riboflavin + 5-Amino-6-(1-D-ribitylamino)uracil (R00066, EC 2.5.1.9). Catalysed by riboflavin synthase: ribE (ABTW07_0278).
8. Riboflavin => FMN. ATP + Riboflavin <=> ADP + FMN (R00549, EC 2.7.1.26). Catalysed by riboflavin kinase / FMN adenylyltransferase: ribF (ABTW07_0051).
9. FMN => FAD. ATP + FMN <=> Diphosphate + FAD (R00161, EC 2.7.7.2). Catalysed by riboflavin kinase / FMN adenylyltransferase: ribF.

[Ubiquinone biosynthesis, prokaryotes, chorismate (+ polyprenyl-PP) => ubiquinol (module M00117, partly present)]
1. Chorismate <=> 4-Hydroxybenzoate. 4-Hydroxybenzoate + Pyruvate <=> Chorismate (R01302, EC 4.1.3.40). Catalysed by chorismate lyase: ABTW07_2738.
2. 4-Hydroxybenzoate + all-trans-Polyprenyl diphosphate => 4-Hydroxy-3-polyprenylbenzoate. all-trans-Polyprenyl diphosphate + 4-Hydroxybenzoate <=> 4-Hydroxy-3-polyprenylbenzoate + Diphosphate (R05000, EC 2.5.1.39). Catalysed by 4-hydroxybenzoate polyprenyltransferase: ubiA (ABTW07_2737).
3. 4-Hydroxy-3-polyprenylbenzoate => 2-Polyprenylphenol. Reaction R04985. No gene is listed for this step.
4. 2-Polyprenylphenol => 2-Polyprenyl-6-hydroxyphenol. 2-Polyprenylphenol + NADPH + H+ + Oxygen <=> 2-Polyprenyl-6-hydroxyphenol + NADP+ + H2O (R08768, EC 1.14.13.240). Catalysed by 2-polyprenylphenol 6-hydroxylase: ABTW07_1252.
5. 2-Polyprenyl-6-hydroxyphenol => 2-Polyprenyl-6-methoxyphenol. 2-Polyprenyl-6-hydroxyphenol + S-Adenosyl-L-methionine <=> 2-Polyprenyl-6-methoxyphenol + S-Adenosyl-L-homocysteine (R08769, EC 2.1.1.222). Catalysed by 2-polyprenyl-6-hydroxyphenyl methylase / 3-demethylubiquinone-9 3-methyltransferase: ubiG (ABTW07_0065).
6. 2-Polyprenyl-6-methoxyphenol => 2-Methoxy-6-all-trans-polyprenyl-1,4-benzoquinol. 2-Polyprenyl-6-methoxyphenol + Oxygen <=> 2-Methoxy-6-all-trans-polyprenyl-1,4-benzoquinol + H2O (R12658, EC 1.14.13.-). Catalysed by 2-octaprenyl-6-methoxyphenol hydroxylase: ABTW07_1251.
7. 2-Methoxy-6-all-trans-polyprenyl-1,4-benzoquinol => 5-Methoxy-2-methyl-3-(all-trans-polyprenyl)benzene-1,4-diol. S-Adenosyl-L-methionine + 2-Methoxy-6-all-trans-polyprenyl-1,4-benzoquinol <=> S-Adenosyl-L-homocysteine + 5-Methoxy-2-methyl-3-(all-trans-polyprenyl)benzene-1,4-diol (R09737, EC 2.1.1.201). Catalysed by demethylmenaquinone methyltransferase / 2-methoxy-6-polyprenyl-1,4-benzoquinol methylase: ubiE (ABTW07_0394).
